AGORA2 Streptococcus pneumoniae GA47760: Nucleotide salvage pathway
Organism: Streptococcus pneumoniae GA47760
4 reactions and 4 genes.

- Adenine + 5-Phospho-alpha-D-ribose 1-diphosphate → AMP + Diphosphate in the cytosol. Adenine Phosphoribosyltransferase (EC 2.4.2.7, 2.4.2.8), encoded by CN41_RS09925.
- Guanine + 5-Phospho-alpha-D-ribose 1-diphosphate → GMP + Diphosphate in the cytosol. Guanine Phosphoribosyltransferase (EC 2.4.2.22, 2.4.2.7, 2.4.2.8), encoded by CN41_RS13300.
- Hypoxanthine + 5-Phospho-alpha-D-ribose 1-diphosphate → IMP + Diphosphate in the cytosol. Hypoxanthine Phosphoribosyltransferase (Hypoxanthine) (EC 2.4.2.8), encoded by CN41_RS13300.
- 5-Phospho-alpha-D-ribose 1-diphosphate + uracil → Diphosphate + UMP in the cytosol. uracil phosphoribosyltransferase (EC 2.4.2.9), encoded by (CN41_RS06105 or CN41_RS08580) and CN41_RS08580.